# Fatty acid metabolism - Flavobacterium commune
KEGG pathway fcm01212
Organism: Flavobacterium commune (Prokaryotes > Bacteria > Bacteroidota > Flavobacterium)
Projected from a reference pathway through KEGG orthologs, so not all of it need apply to this organism.
Class: Pathway map

Fatty acid biosynthesis, elongation (module M00083, complete in this genome)
1) Acetyl-[acyl-carrier protein] + Malonyl-[acyl-carrier protein] => Acetoacetyl-[acp]. Acetyl-[acyl-carrier protein] + Malonyl-[acyl-carrier protein] <=> Acetoacetyl-[acp] + CO2 + Acyl-carrier protein (R04355, EC 2.3.1.179). Catalysed by 3-oxoacyl-[acyl-carrier-protein] synthase II: BIW12_05600.
2) Acetoacetyl-[acp] => (3R)-3-Hydroxybutanoyl-[acyl-carrier protein]. (3R)-3-Hydroxybutanoyl-[acyl-carrier protein] + NADP+ <=> Acetoacetyl-[acp] + NADPH + H+ (R04533, EC 1.1.1.100). Catalysed by 3-oxoacyl-[acyl-carrier protein] reductase: BIW12_14485.
3) (3R)-3-Hydroxybutanoyl-[acyl-carrier protein] => But-2-enoyl-[acyl-carrier protein]. (3R)-3-Hydroxybutanoyl-[acyl-carrier protein] <=> But-2-enoyl-[acyl-carrier protein] + H2O (R04428, EC 4.2.1.59). Catalysed by UDP-3-O-[3-hydroxymyristoyl] N-acetylglucosamine deacetylase / 3-hydroxyacyl-[acyl-carrier-protein] dehydratase: BIW12_14455.
4) But-2-enoyl-[acyl-carrier protein] => Butyryl-[acp]. Butyryl-[acp] + NAD+ <=> But-2-enoyl-[acyl-carrier protein] + NADH + H+ (R04429, EC 1.3.1.9). Catalysed by enoyl-[acyl-carrier protein] reductase / trans-2-enoyl-CoA reductase (NAD+): BIW12_15220; enoyl-[acyl-carrier protein] reductase II: BIW12_02755.
5) Butyryl-[acp] + Malonyl-[acyl-carrier protein] => 3-Oxohexanoyl-[acp]. Butyryl-[acp] + Malonyl-[acyl-carrier protein] <=> 3-Oxohexanoyl-[acp] + CO2 + Acyl-carrier protein (R04952, EC 2.3.1.179). Catalysed by 3-oxoacyl-[acyl-carrier-protein] synthase II: BIW12_05600.
6) 3-Oxohexanoyl-[acp] => (3R)-3-Hydroxyhexanoyl-[acyl-carrier protein]. (3R)-3-Hydroxyhexanoyl-[acyl-carrier protein] + NADP+ <=> 3-Oxohexanoyl-[acp] + NADPH + H+ (R04953, EC 1.1.1.100). Catalysed by 3-oxoacyl-[acyl-carrier protein] reductase: BIW12_14485.
7) (3R)-3-Hydroxyhexanoyl-[acyl-carrier protein] => trans-Hex-2-enoyl-[acp]. (3R)-3-Hydroxyhexanoyl-[acyl-carrier protein] <=> trans-Hex-2-enoyl-[acp] + H2O (R04954, EC 4.2.1.59). Catalysed by UDP-3-O-[3-hydroxymyristoyl] N-acetylglucosamine deacetylase / 3-hydroxyacyl-[acyl-carrier-protein] dehydratase: BIW12_14455.
8) trans-Hex-2-enoyl-[acp] => Hexanoyl-[acp]. Hexanoyl-[acp] + NAD+ <=> trans-Hex-2-enoyl-[acp] + NADH + H+ (R04955, EC 1.3.1.9). Catalysed by enoyl-[acyl-carrier protein] reductase / trans-2-enoyl-CoA reductase (NAD+): BIW12_15220; enoyl-[acyl-carrier protein] reductase II: BIW12_02755.
9) Hexanoyl-[acp] + Malonyl-[acyl-carrier protein] => 3-Oxooctanoyl-[acp]. Hexanoyl-[acp] + Malonyl-[acyl-carrier protein] <=> 3-Oxooctanoyl-[acp] + CO2 + Acyl-carrier protein (R04957, EC 2.3.1.179). Catalysed by 3-oxoacyl-[acyl-carrier-protein] synthase II: BIW12_05600.
10) 3-Oxooctanoyl-[acp] => (3R)-3-Hydroxyoctanoyl-[acyl-carrier protein]. (3R)-3-Hydroxyoctanoyl-[acyl-carrier protein] + NADP+ <=> 3-Oxooctanoyl-[acp] + NADPH + H+ (R04536, EC 1.1.1.100). Catalysed by 3-oxoacyl-[acyl-carrier protein] reductase: BIW12_14485.
11) (3R)-3-Hydroxyoctanoyl-[acyl-carrier protein] => trans-Oct-2-enoyl-[acp]. (3R)-3-Hydroxyoctanoyl-[acyl-carrier protein] <=> trans-Oct-2-enoyl-[acp] + H2O (R04537, EC 4.2.1.59). Catalysed by UDP-3-O-[3-hydroxymyristoyl] N-acetylglucosamine deacetylase / 3-hydroxyacyl-[acyl-carrier-protein] dehydratase: BIW12_14455.
12) trans-Oct-2-enoyl-[acp] => Octanoyl-[acp]. Octanoyl-[acp] + NAD+ <=> trans-Oct-2-enoyl-[acp] + NADH + H+ (R04958, EC 1.3.1.9). Catalysed by enoyl-[acyl-carrier protein] reductase / trans-2-enoyl-CoA reductase (NAD+): BIW12_15220; enoyl-[acyl-carrier protein] reductase II: BIW12_02755.
13) Octanoyl-[acp] + Malonyl-[acyl-carrier protein] => 3-Oxodecanoyl-[acp]. Octanoyl-[acp] + Malonyl-[acyl-carrier protein] <=> 3-Oxodecanoyl-[acp] + CO2 + Acyl-carrier protein (R04960, EC 2.3.1.179). Catalysed by 3-oxoacyl-[acyl-carrier-protein] synthase II: BIW12_05600.
14) 3-Oxodecanoyl-[acp] => (3R)-3-Hydroxydecanoyl-[acyl-carrier protein]. (3R)-3-Hydroxydecanoyl-[acyl-carrier protein] + NADP+ <=> 3-Oxodecanoyl-[acp] + NADPH (R04534, EC 1.1.1.100). Catalysed by 3-oxoacyl-[acyl-carrier protein] reductase: BIW12_14485.
15) (3R)-3-Hydroxydecanoyl-[acyl-carrier protein] => trans-Dec-2-enoyl-[acp]. (3R)-3-Hydroxydecanoyl-[acyl-carrier protein] <=> trans-Dec-2-enoyl-[acp] + H2O (R04535, EC 4.2.1.59). Catalysed by UDP-3-O-[3-hydroxymyristoyl] N-acetylglucosamine deacetylase / 3-hydroxyacyl-[acyl-carrier-protein] dehydratase: BIW12_14455.
16) trans-Dec-2-enoyl-[acp] => Decanoyl-[acp]. Decanoyl-[acp] + NAD+ <=> trans-Dec-2-enoyl-[acp] + NADH + H+ (R04961, EC 1.3.1.9). Catalysed by enoyl-[acyl-carrier protein] reductase / trans-2-enoyl-CoA reductase (NAD+): BIW12_15220; enoyl-[acyl-carrier protein] reductase II: BIW12_02755.
17) Decanoyl-[acp] + Malonyl-[acyl-carrier protein] => 3-Oxododecanoyl-[acp]. Decanoyl-[acp] + Malonyl-[acyl-carrier protein] <=> 3-Oxododecanoyl-[acp] + CO2 + Acyl-carrier protein (R04963, EC 2.3.1.179). Catalysed by 3-oxoacyl-[acyl-carrier-protein] synthase II: BIW12_05600.
18) 3-Oxododecanoyl-[acp] => (3R)-3-Hydroxydodecanoyl-[acyl-carrier protein]. (3R)-3-Hydroxydodecanoyl-[acyl-carrier protein] + NADP+ <=> 3-Oxododecanoyl-[acp] + NADPH + H+ (R04964, EC 1.1.1.100). Catalysed by 3-oxoacyl-[acyl-carrier protein] reductase: BIW12_14485.
19) (3R)-3-Hydroxydodecanoyl-[acyl-carrier protein] => trans-Dodec-2-enoyl-[acp]. (3R)-3-Hydroxydodecanoyl-[acyl-carrier protein] <=> trans-Dodec-2-enoyl-[acp] + H2O (R04965, EC 4.2.1.59). Catalysed by UDP-3-O-[3-hydroxymyristoyl] N-acetylglucosamine deacetylase / 3-hydroxyacyl-[acyl-carrier-protein] dehydratase: BIW12_14455.
20) trans-Dodec-2-enoyl-[acp] => Dodecanoyl-[acyl-carrier protein]. Dodecanoyl-[acyl-carrier protein] + NAD+ <=> trans-Dodec-2-enoyl-[acp] + NADH + H+ (R04724, EC 1.3.1.9). Catalysed by enoyl-[acyl-carrier protein] reductase / trans-2-enoyl-CoA reductase (NAD+): BIW12_15220; enoyl-[acyl-carrier protein] reductase II: BIW12_02755.
21) Dodecanoyl-[acyl-carrier protein] + Malonyl-[acyl-carrier protein] => 3-Oxotetradecanoyl-[acp]. Dodecanoyl-[acyl-carrier protein] + Malonyl-[acyl-carrier protein] <=> 3-Oxotetradecanoyl-[acp] + CO2 + Acyl-carrier protein (R04726, EC 2.3.1.179). Catalysed by 3-oxoacyl-[acyl-carrier-protein] synthase II: BIW12_05600.
22) 3-Oxotetradecanoyl-[acp] => (3R)-3-Hydroxytetradecanoyl-[acyl-carrier protein]. (3R)-3-Hydroxytetradecanoyl-[acyl-carrier protein] + NADP+ <=> 3-Oxotetradecanoyl-[acp] + NADPH + H+ (R04566, EC 1.1.1.100). Catalysed by 3-oxoacyl-[acyl-carrier protein] reductase: BIW12_14485.
23) (3R)-3-Hydroxytetradecanoyl-[acyl-carrier protein] => trans-Tetradec-2-enoyl-[acp]. (3R)-3-Hydroxytetradecanoyl-[acyl-carrier protein] <=> trans-Tetradec-2-enoyl-[acp] + H2O (R04568, EC 4.2.1.59). Catalysed by UDP-3-O-[3-hydroxymyristoyl] N-acetylglucosamine deacetylase / 3-hydroxyacyl-[acyl-carrier-protein] dehydratase: BIW12_14455.
24) trans-Tetradec-2-enoyl-[acp] => Tetradecanoyl-[acp]. Tetradecanoyl-[acp] + NAD+ <=> trans-Tetradec-2-enoyl-[acp] + NADH + H+ (R04966, EC 1.3.1.9). Catalysed by enoyl-[acyl-carrier protein] reductase / trans-2-enoyl-CoA reductase (NAD+): BIW12_15220; enoyl-[acyl-carrier protein] reductase II: BIW12_02755.
25) Tetradecanoyl-[acp] + Malonyl-[acyl-carrier protein] => 3-Oxohexadecanoyl-[acp]. Tetradecanoyl-[acp] + Malonyl-[acyl-carrier protein] <=> 3-Oxohexadecanoyl-[acp] + CO2 + Acyl-carrier protein (R04968, EC 2.3.1.179). Catalysed by 3-oxoacyl-[acyl-carrier-protein] synthase II: BIW12_05600.
26) 3-Oxohexadecanoyl-[acp] => (3R)-3-Hydroxypalmitoyl-[acyl-carrier protein]. (3R)-3-Hydroxypalmitoyl-[acyl-carrier protein] + NADP+ <=> 3-Oxohexadecanoyl-[acp] + NADPH + H+ (R04543, EC 1.1.1.100). Catalysed by 3-oxoacyl-[acyl-carrier protein] reductase: BIW12_14485.
27) (3R)-3-Hydroxypalmitoyl-[acyl-carrier protein] => trans-Hexadec-2-enoyl-[acp]. (3R)-3-Hydroxypalmitoyl-[acyl-carrier protein] <=> trans-Hexadec-2-enoyl-[acp] + H2O (R04544, EC 4.2.1.59). Catalysed by UDP-3-O-[3-hydroxymyristoyl] N-acetylglucosamine deacetylase / 3-hydroxyacyl-[acyl-carrier-protein] dehydratase: BIW12_14455.
28) trans-Hexadec-2-enoyl-[acp] => Hexadecanoyl-[acp]. Hexadecanoyl-[acp] + NAD+ <=> trans-Hexadec-2-enoyl-[acp] + NADH + H+ (R04969, EC 1.3.1.9). Catalysed by enoyl-[acyl-carrier protein] reductase / trans-2-enoyl-CoA reductase (NAD+): BIW12_15220; enoyl-[acyl-carrier protein] reductase II: BIW12_02755.

Fatty acid biosynthesis, initiation (module M00082, complete in this genome)
1) Acetyl-CoA => Malonyl-CoA. ATP + Acetyl-CoA + HCO3- <=> ADP + Orthophosphate + Malonyl-CoA (R00742, EC 6.4.1.2). Catalysed by acetyl-CoA carboxylase, biotin carboxylase subunit: BIW12_07640; acetyl-CoA carboxylase carboxyl transferase subunit alpha: BIW12_02485; acetyl-CoA carboxylase carboxyl transferase subunit beta: BIW12_04245; acetyl-CoA carboxylase biotin carboxyl carrier protein: BIW12_07635.
2) Malonyl-CoA => Malonyl-[acyl-carrier protein]. Malonyl-CoA + Acyl-carrier protein <=> CoA + Malonyl-[acyl-carrier protein] (R01626, EC 2.3.1.39). Catalysed by [acyl-carrier-protein] S-malonyltransferase: BIW12_09355.
3) From the substrate of step 1: Acetyl-CoA => Acetyl-[acyl-carrier protein]. Reaction R01624. No gene is listed for this step.
4) Acetyl-[acyl-carrier protein] + Malonyl-[acyl-carrier protein] => Acetoacetyl-[acp]. Reaction R04355 (BIW12_05600), as in step 1 of module M00083.
Alternative to steps 3-4: Acetyl-CoA + Malonyl-[acyl-carrier protein] => Acetoacetyl-[acp]. Acetyl-CoA + Malonyl-[acyl-carrier protein] <=> Acetoacetyl-[acp] + CoA + CO2 (R10707, EC 2.3.1.180). Catalysed by 3-oxoacyl-[acyl-carrier-protein] synthase III: BIW12_03760, BIW12_07630, BIW12_11555.

Further reactions
(S)-3-Hydroxyhexadecanoyl-CoA <=> 3-Oxopalmitoyl-CoA. (S)-3-Hydroxyhexadecanoyl-CoA + NAD+ <=> 3-Oxopalmitoyl-CoA + NADH + H+ (R04737, EC 1.1.1.35). Catalysed by 3-hydroxyacyl-CoA dehydrogenase: BIW12_01350.
3-Oxopalmitoyl-CoA <=> Tetradecanoyl-CoA + Acetyl-CoA. Tetradecanoyl-CoA + Acetyl-CoA <=> CoA + 3-Oxopalmitoyl-CoA (R03991, EC 2.3.1.16). Catalysed by acetyl-CoA acyltransferase: BIW12_01355.
(S)-3-Hydroxytetradecanoyl-CoA <=> 3-Oxotetradecanoyl-CoA. (S)-3-Hydroxytetradecanoyl-CoA + NAD+ <=> 3-Oxotetradecanoyl-CoA + NADH (R04739, EC 1.1.1.35). Catalysed by 3-hydroxyacyl-CoA dehydrogenase: BIW12_01350.
3-Oxotetradecanoyl-CoA <=> Lauroyl-CoA + Acetyl-CoA. Lauroyl-CoA + Acetyl-CoA <=> CoA + 3-Oxotetradecanoyl-CoA (R03858, EC 2.3.1.16). Catalysed by acetyl-CoA acyltransferase: BIW12_01355.
(S)-3-Hydroxydodecanoyl-CoA <=> 3-Oxododecanoyl-CoA. (S)-3-Hydroxydodecanoyl-CoA + NAD+ <=> 3-Oxododecanoyl-CoA + NADH + H+ (R04741, EC 1.1.1.35). Catalysed by 3-hydroxyacyl-CoA dehydrogenase: BIW12_01350.
3-Oxododecanoyl-CoA <=> Decanoyl-CoA + Acetyl-CoA. Decanoyl-CoA + Acetyl-CoA <=> CoA + 3-Oxododecanoyl-CoA (R04742, EC 2.3.1.16). Catalysed by acetyl-CoA acyltransferase: BIW12_01355.
(S)-Hydroxydecanoyl-CoA <=> 3-Oxodecanoyl-CoA. (S)-Hydroxydecanoyl-CoA + NAD+ <=> 3-Oxodecanoyl-CoA + NADH + H+ (R04743, EC 1.1.1.35). Catalysed by 3-hydroxyacyl-CoA dehydrogenase: BIW12_01350.
3-Oxodecanoyl-CoA <=> Octanoyl-CoA + Acetyl-CoA. Octanoyl-CoA + Acetyl-CoA <=> CoA + 3-Oxodecanoyl-CoA (R03778, EC 2.3.1.16). Catalysed by acetyl-CoA acyltransferase: BIW12_01355.
(S)-3-Hydroxyoctanoyl-CoA <=> 3-Oxooctanoyl-CoA. (S)-3-Hydroxyoctanoyl-CoA + NAD+ <=> 3-Oxooctanoyl-CoA + NADH + H+ (R04745, EC 1.1.1.35). Catalysed by 3-hydroxyacyl-CoA dehydrogenase: BIW12_01350.
3-Oxooctanoyl-CoA <=> Hexanoyl-CoA + Acetyl-CoA. Hexanoyl-CoA + Acetyl-CoA <=> CoA + 3-Oxooctanoyl-CoA (R04747, EC 2.3.1.16). Catalysed by acetyl-CoA acyltransferase: BIW12_01355.
(S)-Hydroxyhexanoyl-CoA <=> 3-Oxohexanoyl-CoA. (S)-Hydroxyhexanoyl-CoA + NAD+ <=> 3-Oxohexanoyl-CoA + NADH + H+ (R04748, EC 1.1.1.35). Catalysed by 3-hydroxyacyl-CoA dehydrogenase: BIW12_01350.
3-Oxohexanoyl-CoA <=> Butanoyl-CoA + Acetyl-CoA. Acetyl-CoA + Butanoyl-CoA <=> CoA + 3-Oxohexanoyl-CoA (R01177, EC 2.3.1.16, 2.3.1.9). Catalysed by acetyl-CoA C-acetyltransferase: BIW12_15655; acetyl-CoA acyltransferase: BIW12_01355.
(S)-3-Hydroxybutanoyl-CoA <=> Acetoacetyl-CoA. (S)-3-Hydroxybutanoyl-CoA + NAD+ <=> Acetoacetyl-CoA + NADH + H+ (R01975, EC 1.1.1.35). Catalysed by 3-hydroxyacyl-CoA dehydrogenase: BIW12_01350.
Acetoacetyl-CoA <=> Acetyl-CoA. 2 Acetyl-CoA <=> CoA + Acetoacetyl-CoA (R00238, EC 2.3.1.16, 2.3.1.9). Catalysed by acetyl-CoA C-acetyltransferase: BIW12_15655; acetyl-CoA acyltransferase: BIW12_01355.
Hexadecanoic acid => Palmitoyl-CoA. ATP + Hexadecanoic acid + CoA <=> AMP + Palmitoyl-CoA + Diphosphate (R01280, EC 6.2.1.3). Catalysed by long-chain-fatty-acid---CoA ligase: BIW12_01340.
Hexadecanoyl-[acp] => 3-Oxostearoyl-[acp]. Hexadecanoyl-[acp] + Malonyl-[acyl-carrier protein] <=> 3-Oxostearoyl-[acp] + Acyl-carrier protein + CO2 (R07762, EC 2.3.1.179). Catalysed by 3-oxoacyl-[acyl-carrier-protein] synthase II: BIW12_05600.
3-Oxostearoyl-[acp] => (3R)-3-Hydroxyoctadecanoyl-[acyl-carrier protein]. 3-Oxostearoyl-[acp] + NADPH + H+ <=> (3R)-3-Hydroxyoctadecanoyl-[acyl-carrier protein] + NADP+ (R07763, EC 1.1.1.100). Catalysed by 3-oxoacyl-[acyl-carrier protein] reductase: BIW12_14485.
(2E)-Octadecenoyl-[acp] => Octadecanoyl-[acyl-carrier protein]. (2E)-Octadecenoyl-[acp] + NADH + H+ <=> Octadecanoyl-[acyl-carrier protein] + NAD+ (R07765, EC 1.3.1.9). Catalysed by enoyl-[acyl-carrier protein] reductase II: BIW12_02755.
Links Octadecanoyl-[acyl-carrier protein] and Oleoyl-[acyl-carrier protein]. Octadecanoyl-[acyl-carrier protein] + 2 Reduced ferredoxin + Oxygen + 2 H+ <=> Oleoyl-[acyl-carrier protein] + 2 Oxidized ferredoxin + 2 H2O (R03370, EC 1.14.19.2). Catalysed by acyl-[acyl-carrier protein] desaturase: BIW12_06875.

Modules complete in this genome
beta-Oxidation, acyl-CoA synthesis (M00086)
Fatty acid biosynthesis, initiation (M00082)
Fatty acid biosynthesis, elongation (M00083)
